SRR9274897.asm1 (Gibbons-Lab/2021_microbiome_course_data): Terpenoid backbone biosynthesis
Organism: an organism or community that the file does not name
4 reactions and 3 genes.
The model file names no subsystems; reactions are grouped by the subsystem or pathway that their identifiers have in BiGG, VMH, KEGG or MetaCyc, so a group may be only a fragment of its pathway.

- Geranylgeranyl diphosphate + Isopentenyl diphosphate -> All trans Pentaprenyl diphosphate + Diphosphate in the cytosol. Geranylgeranyltranstransferase (EC 2.5.1.81), encoded by k141_139_81 or k141_170_16.
- Isopentenyl diphosphate + All trans Pentaprenyl diphosphate -> All trans Hexaprenyl diphosphate + Diphosphate in the cytosol. Trans pentaprenyltranstransferase (EC 2.5.1.-), encoded by k141_170_16.
- 2-C-methyl-D-erythritol 2,4-cyclodiphosphate + Reduced ferredoxin + H+ <-> Oxidized ferredoxin + 1-hydroxy-2-methyl-2-(E)-butenyl 4-diphosphate + H2O in the cytosol. MECDPDH4E, encoded by k141_162_23.
- 2-C-methyl-D-erythritol 2,4-cyclodiphosphate + NADPH -> 1-hydroxy-2-methyl-2-(E)-butenyl 4-diphosphate + H2O + NADP+ in the cytosol. 2C-methyl-D-erythritol 2,4 cyclodiphosphate dehydratase, encoded by k141_162_23.

Genes: k141_139_81, k141_170_16, k141_162_23